Faecalibacterium prausnitzii M21/2 (Venkateshwaran-32/microbiome_butyrate_production_research-): Galactose metabolism
Organism: Faecalibacterium prausnitzii M21/2
6 reactions and 12 genes.

1. b-galactosidase, EC 3.2.1.23
   H2O + Lactose -> D-Galactose + D-glucose  (cytoplasm)
   Genes: g.1374.peg.2223 or g.1374.peg.1964 or g.1374.peg.1493 or g.1374.peg.524 or g.1374.peg.2761 or g.1374.peg.2127 or g.1374.peg.782 or g.1374.peg.2556 or g.1374.peg.1493 or g.1374.peg.524 or g.1374.peg.2223 or g.1374.peg.1964 or g.1374.peg.2556 or g.1374.peg.2761 or g.1374.peg.2127 or g.1374.peg.782

2. Galactokinase, EC 2.7.1.6
   ATP + D-Galactose -> ADP + (2R,3R,4S,5R,6R)-3,4,5-trihydroxy-6-(hydroxymethyl)oxan-2-yl phosphate + H+  (cytoplasm)
   Genes: 411485.10.peg.1527 or 411485.10.peg.2200

3. Galactose-1-Phosphate Uridylyltransferase, EC 2.7.7.10, 2.7.7.64
   (2R,3R,4S,5R,6R)-3,4,5-trihydroxy-6-(hydroxymethyl)oxan-2-yl phosphate + H+ + UTP <-> Diphosphate + UDP-D-galactose(2-)  (cytoplasm)
   Genes: 411485.10.peg.1034
   KEGG R00502

4. UDPglucose 4-Epimerase, EC 5.1.3.2
   UDPglucose <-> UDP-D-galactose(2-)  (cytoplasm)
   Genes: 411485.10.peg.1034
   KEGG R00291

5. UDPglucose-Hexose-1-Phosphate Uridylyltransferase, EC 2.7.7.12
   (2R,3R,4S,5R,6R)-3,4,5-trihydroxy-6-(hydroxymethyl)oxan-2-yl phosphate + UDPglucose <-> D-Glucose 1-phosphate + UDP-D-galactose(2-)  (cytoplasm)
   KEGG R00955

6. UTP-Glucose-1-Phosphate Uridylyltransferase, EC 2.7.7.9
   D-Glucose 1-phosphate + H+ + UTP <-> Diphosphate + UDPglucose  (cytoplasm)
   Genes: 411485.10.peg.1540